One subsystem of halo_metacyc_kegg (Halo-GEM), a genome-scale metabolic model of an organism that the file does not name: 3 reactions and 3 genes.

- L-histidine => ammonium + urocanate in the system. histidase (EC 4.3.1.3), encoded by TD01GL002442.
- urocanate + H2O => 4-imidazolone-5-propanoate in the system. urocanase (EC 4.2.1.49), encoded by TD01GL002441.
- 4-imidazolone-5-propanoate + H2O => N-formimino-L-glutamate in the system. imidazolone-5-propionate hydrolase;imidazole propionase;imidazolonepropionase (EC 3.5.2.7), encoded by TD01GL002439. PMID 16990261.

Genes: TD01GL002442, TD01GL002441, TD01GL002439

Subsystem: L-histidine degradation VI